photorespiration in an organism or community that the file does not name
Subsystem of Model Exported from COBRA Toolbox (emilpaulitz/PCM), a genome-scale metabolic model of an organism or community that the file does not name. It holds 13 reactions and 8 genes.

reaction | equation | compartment | EC | gene rule | PMID
RuBisCO | O2, oxygen + Ribulose 1,5-bisphosphate + 3 rubisco carboxylation/oxygenation constraint + 1.14905 prot_G00115 + 3.58774 prot_O03042 -> 2 H+, proton + 3-Phosphoglycerate + 2-Phosphoglycolate | chloroplast | 4.1.1.39 | ATJea_1G59840 and AtCg00490 | -
(S)-malate:NAD+ oxidoreductase (reversible) | NADH + Oxaloacetate + H+, proton + 0.0021426 prot_G00851 -> Malate + NAD+ | chloroplast | 1.1.1.37 | ATJea_3G43270 | -
(S)-malate:NAD+ oxidoreductase | Malate + NAD+ + 0.00206286 prot_G00851 -> NADH + Oxaloacetate + H+, proton | chloroplast | 1.1.1.37 | ATJea_3G43270 | -
2-phosphoglycolate phosphohydrolase | H2O, water + 2-Phosphoglycolate + 0.0315963 prot_G01392 -> Orthophosphate + Glycolate | chloroplast | 3.1.3.18 | ATJea_5G36690 | -
glycolate transporter | Glycolate [chloroplast] -> Glycolate [cytosol] + photorespiration exchange constraint [chloroplast] | several | - | - | -
glycolate transporter (reversible) | Glycolate [cytosol] + photorespiration exchange constraint [chloroplast] -> Glycolate [chloroplast] | several | - | - | -
glycerate transporter (reversible) | D-glycerate [cytosol] + photorespiration exchange constraint [chloroplast] + 0.448082 prot_standard [chloroplast] -> Glycerate [chloroplast] | several | - | - | -
GCEA kinase | Adenosine 5-triphosphate + Glycerate + 0.334899 prot_G00143 -> Adenosine 5-diphosphate + H+, proton + 3-Phosphoglycerate | chloroplast | 2.7.1.31 | ATJea_1G72500 | -
glycerate transporter | Glycerate [chloroplast] + 0.448082 prot_standard [chloroplast] -> D-glycerate [cytosol] + photorespiration exchange constraint [chloroplast] | several | - | - | -
RuBisCO | O2, oxygen + Ribulose 1,5-bisphosphate + 3 rubisco carboxylation/oxygenation constraint + 1.15244 prot_G01492 + 3.58774 prot_O03042 -> 2 H+, proton + 3-Phosphoglycerate + 2-Phosphoglycolate | chloroplast | 4.1.1.39 | ATJea_5G38140 and AtCg00490 | -
RuBisCO | O2, oxygen + Ribulose 1,5-bisphosphate + 3 rubisco carboxylation/oxygenation constraint + 1.15257 prot_G01561 + 3.58774 prot_O03042 -> 2 H+, proton + 3-Phosphoglycerate + 2-Phosphoglycolate | chloroplast | 4.1.1.39 | ATJea_5G38150 and AtCg00490 | -
5,10-Methylenetetrahydrofolate:glycine hydroxymethyltransferase | H2O, water + Glycine + 5,10-Methylenetetrahydrofolate + 2.69228 prot_G01054 -> 5,6,7,8-Tetrahydrofolate + Serine | chloroplast | 2.1.2.1 | ATJea_4G39450 | -
5,10-Methylenetetrahydrofolate:glycine hydroxymethyltransferase (reversible) | 5,6,7,8-Tetrahydrofolate + Serine + 1.50407 prot_G01054 -> H2O, water + Glycine + 5,10-Methylenetetrahydrofolate | chloroplast | 2.1.2.1 | ATJea_4G39450 | -